Pentose phosphate pathway in Legionella oakridgensis ATCC 33761 = DSM 21215
Subsystem of KBase model GCF_000512355.1, a genome-scale metabolic model of Legionella oakridgensis ATCC 33761 = DSM 21215. It holds 10 reactions and 11 genes.
The model file names no subsystems; reactions are grouped by the subsystem or pathway that their identifiers have in BiGG, VMH, KEGG or MetaCyc, so a group may be only a fragment of its pathway.

reaction | equation | compartment | EC | gene rule | PMID
2-deoxy-D-ribose-5-phosphate acetaldehyde-lyase (D-glyceraldehyde-3-phosphate-forming) | deoxyribose-5-phosphate <=> Acetaldehyde + Glyceraldehyde3-phosphate | cytosol | 4.1.2.4 | LOA_RS07960 | -
2-dehydro-3-deoxy-D-gluconate-6-phosphate D-glyceraldehyde-3-phosphate-lyase | 2-Keto-3-deoxy-6-phosphogluconate <=> Pyruvate + Glyceraldehyde3-phosphate | cytosol | 4.1.2.-, 4.1.2.14 | LOA_RS07830 | -
Sedoheptulose-7-phosphate:D-glyceraldehyde-3-phosphate glycolaldehyde transferase | Glyceraldehyde3-phosphate + Sedoheptulose7-phosphate <=> ribose-5-phosphate + D-Xylulose5-phosphate | cytosol | 2.2.1.1 | LOA_RS00765 | -
D-ribose-5-phosphate aldose-ketose-isomerase | ribose-5-phosphate <=> D-Ribulose5-phosphate | cytosol | 5.3.1.6 | LOA_RS00560 | -
D-Ribulose-5-phosphate 3-epimerase | D-Ribulose5-phosphate <=> D-Xylulose5-phosphate | cytosol | 5.1.3.1 | LOA_RS08670 | -
ATP:D-ribose-5-phosphate diphosphotransferase | ATP + ribose-5-phosphate <=> AMP + H+ + PRPP | cytosol | 2.7.6.1 | LOA_RS02440 and LOA_RS05805 | -
beta-D-Glucose-6-phosphate:NADP+ 1-oxoreductase | NADP + beta-D-Glucose 6-phosphate <=> NADPH + H+ + 6-phospho-D-glucono-1-5-lactone | cytosol | 1.1.1.49 | LOA_RS07850 | -
6-Phospho-D-glucono-1,5-lactone lactonohydrolase | H2O + 6-phospho-D-glucono-1-5-lactone => H+ + 6-Phospho-D-gluconate | cytosol | 3.1.1.31 | LOA_RS07845 | -
6-Phospho-D-gluconate hydro-lyase(2-dehydro-3-deoxy-6-phospho-D-gluconate-forming) | 6-Phospho-D-gluconate => H2O + 2-Keto-3-deoxy-6-phosphogluconate | cytosol | 4.2.1.12 | LOA_RS07840 | -
D-Glucono-1,5-lactone lactonohydrolase | H2O + Gluconolactone => H+ + GLCN | cytosol | 3.1.1.17 | LOA_RS05455 | -